One subsystem of model_Enovogranatense_leaf (Grupo-de-Diseno-de-Productos-y-Procesos/GEMs-E.-novogranatense), a genome-scale metabolic model of an organism or community that the file does not name: 9 reactions and 9 genes.
The model file names no subsystems; reactions are grouped by the subsystem or pathway that their identifiers have in BiGG, VMH, KEGG or MetaCyc, so a group may be only a fragment of its pathway.

1. Branched-chain-amino-acid aminotransferase, EC 2.6.1.42
   2-Oxoglutarate + L-Isoleucine ⇌ L-Glutamate + 3MOP  (cytosol)
   Genes: KAJ8762442.1 or KAJ8762517.1 or KAJ8765547.1 or KAJ8765609.1 or KAJ8765639.1 or KAJ8769338.1 or KAJ8769349.1 or KAJ8771377.1 or KAJ8771378.1
   Rhea 24804; KEGG R02199; MetaNetX MNXR96228

2. BRANCHED-CHAINAMINOTRANSFERLEU-RXN, EC 2.6.1.42, 2.6.1.6, 2.6.1.67
   2-Oxoglutarate + L-Leucine ⇌ L-Glutamate + 4MOP  (cytosol)
   Genes: KAJ8771378.1 or KAJ8769349.1 or KAJ8771377.1 or KAJ8762517.1 or KAJ8765547.1 or KAJ8765609.1 or KAJ8762442.1 or KAJ8769338.1 or KAJ8765639.1
   Rhea 18324; KEGG R01090; MetaNetX MNXR96229

3. L-Valine:2-oxoglutarate aminotransferase, EC 2.6.1.42, 2.6.1.6
   2-Oxoglutarate + L-Valine ⇌ L-Glutamate + 3-Methyl-2-oxobutanoate  (cytosol)
   Genes: KAJ8771378.1 or KAJ8769349.1 or KAJ8771377.1 or KAJ8762517.1 or KAJ8765547.1 or KAJ8765609.1 or KAJ8762442.1 or KAJ8769338.1 or KAJ8765639.1
   Rhea 24816; KEGG R01214; MetaNetX MNXR96230

4. Branched-chain-amino-acid aminotransferase, EC 2.6.1.42
   2-Oxoglutarate + L-Isoleucine ⇌ L-Glutamate + 3MOP  (d0)
   Genes: KAJ8762442.1 or KAJ8762517.1 or KAJ8765547.1 or KAJ8765609.1 or KAJ8765639.1 or KAJ8769338.1 or KAJ8769349.1 or KAJ8771377.1 or KAJ8771378.1
   Rhea 24804; KEGG R02199; MetaNetX MNXR96228

5. BRANCHED-CHAINAMINOTRANSFERLEU-RXN, EC 2.6.1.42, 2.6.1.6, 2.6.1.67
   2-Oxoglutarate + L-Leucine ⇌ L-Glutamate + 4MOP  (d0)
   Genes: KAJ8771378.1 or KAJ8769349.1 or KAJ8771377.1 or KAJ8762517.1 or KAJ8765547.1 or KAJ8765609.1 or KAJ8762442.1 or KAJ8769338.1 or KAJ8765639.1
   Rhea 18324; KEGG R01090; MetaNetX MNXR96229

6. L-Valine:2-oxoglutarate aminotransferase, EC 2.6.1.42, 2.6.1.6
   2-Oxoglutarate + L-Valine ⇌ L-Glutamate + 3-Methyl-2-oxobutanoate  (d0)
   Genes: KAJ8771378.1 or KAJ8769349.1 or KAJ8771377.1 or KAJ8762517.1 or KAJ8765547.1 or KAJ8765609.1 or KAJ8762442.1 or KAJ8769338.1 or KAJ8765639.1
   Rhea 24816; KEGG R01214; MetaNetX MNXR96230

7. Branched-chain-amino-acid aminotransferase, EC 2.6.1.42
   2-Oxoglutarate + L-Isoleucine ⇌ L-Glutamate + 3MOP  (m0)
   Genes: KAJ8762442.1 or KAJ8762517.1 or KAJ8765547.1 or KAJ8765609.1 or KAJ8765639.1 or KAJ8769338.1 or KAJ8769349.1 or KAJ8771377.1 or KAJ8771378.1
   Rhea 24804; KEGG R02199; MetaNetX MNXR96228

8. BRANCHED-CHAINAMINOTRANSFERLEU-RXN, EC 2.6.1.42, 2.6.1.6, 2.6.1.67
   2-Oxoglutarate + L-Leucine ⇌ L-Glutamate + 4MOP  (m0)
   Genes: KAJ8771378.1 or KAJ8769349.1 or KAJ8771377.1 or KAJ8762517.1 or KAJ8765547.1 or KAJ8765609.1 or KAJ8762442.1 or KAJ8769338.1 or KAJ8765639.1
   Rhea 18324; KEGG R01090; MetaNetX MNXR96229

9. L-Valine:2-oxoglutarate aminotransferase, EC 2.6.1.42, 2.6.1.6
   2-Oxoglutarate + L-Valine ⇌ L-Glutamate + 3-Methyl-2-oxobutanoate  (m0)
   Genes: KAJ8771378.1 or KAJ8769349.1 or KAJ8771377.1 or KAJ8762517.1 or KAJ8765547.1 or KAJ8765609.1 or KAJ8762442.1 or KAJ8769338.1 or KAJ8765639.1
   Rhea 24816; KEGG R01214; MetaNetX MNXR96230

Genes: KAJ8762442.1, KAJ8762517.1, KAJ8765547.1, KAJ8765609.1, KAJ8765639.1, KAJ8769338.1, KAJ8769349.1, KAJ8771377.1, KAJ8771378.1

Subsystem: Valine, leucine and isoleucine degradation